KBase model GCF_000024885.1: Phenylalanine, tyrosine and tryptophan biosynthesis
Organism: Sulfurospirillum deleyianum DSM 6946
19 reactions and 17 genes.
The model file names no subsystems; reactions are grouped by the subsystem or pathway that their identifiers have in BiGG, VMH, KEGG or MetaCyc, so a group may be only a fragment of its pathway.

1. ATP:shikimate 3-phosphotransferase (rxn01739_c0), EC 2.7.1.71
   ATP + Shikimate <=> ADP + H+ + 3-phosphoshikimate  (cytosol)
   Genes: SDEL_RS08880

2. Phosphoenolpyruvate:3-phosphoshikimate 5-O-(1-carboxyvinyl)-transferase (rxn02476_c0), EC 2.5.1.19
   Phosphoenolpyruvate + 3-phosphoshikimate <=> Phosphate + 5-O--1-Carboxyvinyl-3-phosphoshikimate  (cytosol)
   Genes: SDEL_RS03140

3. 5-O-(1-Carboxyvinyl)-3-phosphoshikimate phosphate-lyase (chorismate-forming) (rxn01255_c0), EC 4.2.3.5
   5-O--1-Carboxyvinyl-3-phosphoshikimate => Phosphate + Chorismate  (cytosol)
   Genes: SDEL_RS09980

4. Chorismate pyruvate-lyase (amino-accepting) (rxn00727_c0), EC 4.1.3.27
   L-Glutamine + Chorismate => Pyruvate + L-Glutamate + H+ + Anthranilate  (cytosol)
   Genes: SDEL_RS02940 and SDEL_RS08520

5. N-(5-Phospho-D-ribosyl)anthranilate:pyrophosphate phosphoribosyl-transferase (rxn00791_c0), EC 2.4.2.18
   Anthranilate + PRPP => PPi + H+ + N-5-phosphoribosyl-anthranilate  (cytosol)
   Genes: SDEL_RS05240

6. N-(5-Phospho-beta-D-ribosyl)anthranilate ketol-isomerase (rxn02508_c0), EC 5.3.1.24
   N-5-phosphoribosyl-anthranilate <=> 1-(2-carboxyphenylamino)-1-deoxyribulose 5-phosphate  (cytosol)
   Genes: SDEL_RS08090

7. 1-(2-Carboxyphenylamino)-1-deoxy-D-ribulose-5-phosphate carboxy-lyase(cyclizing) (rxn02507_c0), EC 4.1.1.48
   H+ + 1-(2-carboxyphenylamino)-1-deoxyribulose 5-phosphate => H2O + CO2 + Indoleglycerol phosphate  (cytosol)
   Genes: SDEL_RS06620

8. (1S,2R)-1-C-(indol-3-yl)glycerol 3-phosphate D-glyceraldehyde-3-phosphate-lyase (rxn01682_c0), EC 4.1.2.8, 4.2.1.20
   Indoleglycerol phosphate <=> Glyceraldehyde3-phosphate + indol  (cytosol)
   Genes: SDEL_RS04295 and SDEL_RS02080

9. L-serine hydro-lyase (adding indole; L-tryptophan-forming) (rxn00474_c0), EC 4.2.1.122, 4.2.1.20
   L-Serine + indol => H2O + L-Tryptophan  (cytosol)
   Genes: SDEL_RS04295 and SDEL_RS02080

10. chorismate pyruvate-lyase (amino-accepting; anthranilate-forming) (rxn00726_c0), EC 4.1.3.27
   NH3 + Chorismate => H2O + Pyruvate + H+ + Anthranilate  (cytosol)
   Genes: SDEL_RS08520 and SDEL_RS02940

11. Chorismate pyruvatemutase (rxn01256_c0), EC 5.4.99.5
   Chorismate => Prephenate  (cytosol)

12. Prephenate:NAD+ oxidoreductase(decarboxylating) (rxn01268_c0), EC 1.3.1.12
   NAD + Prephenate => NADH + CO2 + p-hydroxyphenylpyruvate  (cytosol)
   Genes: SDEL_RS01180

13. Prephenate:NADP+ oxidoreductase(decarboxylating) (rxn01269_c0), EC 1.3.1.13
   NADP + Prephenate => NADPH + CO2 + p-hydroxyphenylpyruvate  (cytosol)
   Genes: SDEL_RS01180

14. prephenate hydro-lyase (decarboxylating; phenylpyruvate-forming) (rxn01000_c0), EC 4.2.1.51, 4.2.1.91
   H+ + Prephenate => H2O + CO2 + Phenylpyruvate  (cytosol)
   Genes: SDEL_RS01110

15. L-arogenate:2-oxoglutarate aminotransferase (rxn01270_c0), EC 2.6.1.57, 2.6.1.78
   Oxaloacetate + Pretyrosine <=> L-Aspartate + Prephenate  (cytosol)
   Genes: SDEL_RS01115

16. Shikimate:NADP+ 3-oxidoreductase (rxn01740_c0), EC 1.1.1.25, 1.1.1.282
   NADP + Shikimate <=> NADPH + H+ + 3-Dehydroshikimate  (cytosol)
   Genes: SDEL_RS02935

17. Phosphoenolpyruvate:D-erythrose-4-phosphate C-(1-carboxyvinyl)transferase (phosphate hydrolysing, 2-carboxy-2-oxoethyl-forming) (rxn01332_c0), EC 2.5.1.54, 4.1.2.15
   H2O + Phosphoenolpyruvate + D-Erythrose4-phosphate => Phosphate + DAHP  (cytosol)
   Genes: SDEL_RS06665

18. 2-Dehydro-3-deoxy-D-arabino-heptonate 7-phosphate phosphate-lyase (cyclyzing) (rxn02212_c0), EC 4.2.3.4
   DAHP => Phosphate + 5-Dehydroquinate  (cytosol)
   Genes: SDEL_RS06410

19. 3-Dehydroquinate hydro-lyase (rxn02213_c0), EC 4.2.1.10
   5-Dehydroquinate => H2O + 3-Dehydroshikimate  (cytosol)
   Genes: SDEL_RS01480